Organism: Homo sapiens
Category: Metabolite Pathway / Metabolic

Description:
A triglyceride (TG, triacylglycerol, TAG, or triacylglyceride) is an ester derived from glycerol and three fatty acids. Triglycerides are the main constituents of body fat in humans and other animals, as well as vegetable fat. They are also present in the blood to enable the bidirectional transference of adipose fat and blood glucose from the liver, and are a major component of human skin oils. (Wikipedia) De novo biosynthesis of triglycerides is also known as the phosphatidic acid pathway, and it is mainly associated with the liver and adipose tissue. All membrane-localized enzymes are coloured dark green in the image. First, dihydroxyacetone phosphate (or glycerone phosphate) from glycolysis is used by the cytosolic enzyme glycerol-3-phosphate dehydrogenase [NAD(+)] to synthesize sn-glycerol 3-phosphate. Second, the mitochondrial outer membrane enzyme glycerol-3-phosphate acyltransferase esterifies an acyl-group to the sn-1 position of sn-glycerol 3-phosphate to form 1-acyl-sn-glycerol 3-phosphate (lysophosphatidic acid or LPA). The next three steps are localized to the endoplasmic reticulum membrane. The enzyme 1-acyl-sn-glycerol-3-phosphate acyltransferase converts LPA into phosphatidic acid (1,2-diacyl-sn-glycerol 3-phosphate) by esterifying an acyl-group to the sn-2 position of the glycerol backbone. Next, magnesium-dependent phosphatidate phosphatase catalyzes the conversion of phosphatidic acid into diacylglycerol. Last, the enzyme diacylglycerol O-acyltransferase synthesizes triacylglycerol from diacylglycerol and a fatty acyl-CoA.

Steps:
1. NADH + Dihydroxyacetone phosphate + Hydrogen Ion => NAD + Glycerol 3-phosphate; catalysed by Glycerol-3-phosphate dehydrogenase [NAD(+)], cytoplasmic (GPD1)
2. Osbondoyl-CoA + Glycerol 3-phosphate => Coenzyme A + LPA(22:5(4Z,7Z,10Z,13Z,16Z)/0:0); catalysed by Glycerol-3-phosphate acyltransferase 1, mitochondrial (GPAM)
3. Eicosanoyl-CoA + LPA(22:5(4Z,7Z,10Z,13Z,16Z)/0:0) => Coenzyme A + PA(22:5(4Z,7Z,10Z,13Z,16Z)/20:0); catalysed by 1-acyl-sn-glycerol-3-phosphate acyltransferase alpha (AGPAT1)
4. Water + PA(22:5(4Z,7Z,10Z,13Z,16Z)/20:0) => Phosphate + DG(22:5(4Z,7Z,10Z,13Z,16Z)/20:0/0:0); catalysed by Phosphatidate phosphatase LPIN1 (LPIN1)
5. alpha-Linolenoyl-CoA + DG(22:5(4Z,7Z,10Z,13Z,16Z)/20:0/0:0) => Coenzyme A + TG(22:5(4Z,7Z,10Z,13Z,16Z)/20:0/18:3(9Z,12Z,15Z)); catalysed by Diacylglycerol O-acyltransferase 1 (DGAT1)

Linked pathways:
Glycolysis via Dihydroxyacetone phosphate

Proteins:
Glycerol-3-phosphate acyltransferase 1, mitochondrial (GPAM, Q9HCL2); Glycerol-3-phosphate dehydrogenase [NAD(+)], cytoplasmic (GPD1, P21695); 1-acyl-sn-glycerol-3-phosphate acyltransferase alpha (AGPAT1, Q99943); Diacylglycerol O-acyltransferase 1 (DGAT1, O75907); Phosphatidate phosphatase LPIN1 (LPIN1, Q14693)

Metabolites:
Coenzyme A; DG(22:5(4Z,7Z,10Z,13Z,16Z)/20:0/0:0); Dihydroxyacetone phosphate; Eicosanoyl-CoA; Glycerol 3-phosphate; Hydrogen Ion; LPA(22:5(4Z,7Z,10Z,13Z,16Z)/0:0); NAD; NADH; Osbondoyl-CoA; PA(22:5(4Z,7Z,10Z,13Z,16Z)/20:0); Phosphate; TG(22:5(4Z,7Z,10Z,13Z,16Z)/20:0/18:3(9Z,12Z,15Z)); Water; alpha-Linolenoyl-CoA

References:
PMID 18238778, PMID 21873652, PMID 16214399, PMID 8944226, PMID 24549054, PMID 7772607, PMID 14702039, PMID 17974005

Pathway: De Novo Triacylglycerol Biosynthesis TG(22:5(4Z,7Z,10Z,13Z,16Z)/20:0/18:3(9Z,12Z,15Z)) (SMP0025465, PW026340)